Lipid Metabolism in an organism or community that the file does not name
Subsystem of SRR9220250.asm1 (Gibbons-Lab/2021_microbiome_course_data), a genome-scale metabolic model of an organism or community that the file does not name. It holds 6 reactions and 3 genes.
The model file names no subsystems; reactions are grouped by the subsystem or pathway that their identifiers have in BiGG, VMH, KEGG or MetaCyc, so a group may be only a fragment of its pathway.

1. Glycerate kinase
   ATP + (R)-Glycerate → 3-Phospho-D-glycerate + ADP + H+  (cytosol)
   Genes: k141_67_59

2. Glycerophosphodiester phosphodiesterase (Glycerophosphocholine)
   Sn-Glycero-3-phosphocholine + H2O → Choline + Glycerol 3-phosphate + H+  (extracellular space)
   Genes: k141_39_13

3. Glycerophosphodiester phosphodiesterase (Glycerophosphoethanolamine)
   Glycerophosphoglycerol + H2O → Glycerol 3-phosphate + Glycerol + H+  (extracellular space)
   Genes: k141_39_13

4. Glycerophosphodiester phosphodiesterase (Glycerophosphoserine)
   Glycerophosphoserine + H2O → Glycerol 3-phosphate + H+ + L-Serine  (extracellular space)
   Genes: k141_39_13

5. Glycerophosphodiester phosphodiesterase (Glycerophosphoglycerol)
   Glycerophosphoglycerol [extracellular space] + H2O [cytosol] → Glycerol 3-phosphate [cytosol] + Glycerol [cytosol] + H+ [cytosol]
   Genes: k141_39_13

6. NAD diphosphatase, peroxisomal
   H2O + Nicotinamide adenine dinucleotide ⇌ AMP + NMN + 2 H+  (cytosol)
   Genes: k141_73_79